Model Exported from COBRA Toolbox (emilpaulitz/PCM): MetaCyc:UMP biosynthesis I
Organism: an organism or community that the file does not name
4 reactions and 2 genes.

1. CBP synthase (CBPS_h), EC 6.3.5.5
   H2O, water + 2 Adenosine 5-triphosphate + Glutamine + Bicarbonate -> 2 Adenosine 5-diphosphate + Orthophosphate + Glutamate + 2 H+, proton + Carbamoyl phosphate  (chloroplast)
   Genes: ATYo_0_1G36900 and ATYo_0_3G36730

2. orotidine-5'-phosphate:diphosphate phospho-alpha-D-ribosyl-transferase (reversible) (R01870_REV)
   2 H+, proton + Orotate + 5-Phosphoribosyl 1-pyrophosphate -> Diphosphate, Pyrophosphate + Orotidine 5'-phosphate  (chloroplast)
   Note: Evidence and GPR from Uniprot or BRENDA

3. orotidine-5'-phosphate:diphosphate phospho-alpha-D-ribosyl-transferase (R01870)
   Diphosphate, Pyrophosphate + Orotidine 5'-phosphate -> 2 H+, proton + Orotate + 5-Phosphoribosyl 1-pyrophosphate  (chloroplast)
   Note: Evidence and GPR from Uniprot or BRENDA

4. orotidine-5'-phosphate carboxy-lyase (UMP-forming) (R00965)
   Orotidine 5'-phosphate -> 2 H+, proton + Uridine 5-phosphate + CO2, carbon dioxide  (chloroplast)
   Note: Evidence and GPR from Uniprot or BRENDA